One subsystem of 1637507.0 (lanl/friendlyNets), a genome-scale metabolic model of Heliobacterium sp. N15.MGS-306: 9 reactions and 10 genes.
The model file names no subsystems; reactions are grouped by the subsystem or pathway that their identifiers have in BiGG, VMH, KEGG or MetaCyc, so a group may be only a fragment of its pathway.

1. (3R)-3-Hydroxybutanoyl-CoA hydro-lyase, EC 4.2.1.55
   (R)-3-Hydroxybutanoyl-CoA <-> Crotonyl-CoA + H2O  (cytosol)
   Genes: MBC9784973.1

2. (R,R)-tartrate hydro-lyase (oxaloacetate-forming), EC 4.2.1.32
   Tartrate -> H2O + Oxaloacetate  (cytosol)
   Genes: MBC9783010.1 or MBC9783011.1

3. Formate:NAD+ oxidoreductase, EC 1.17.1.9, 1.2.1.2
   NAD + Formate -> NADH + CO2  (cytosol)
   Genes: MBC9783675.1

4. 2-Phosphoglycolate phosphohydrolase, EC 3.1.3.18
   2-Phosphoglycolate + H2O -> Phosphate + Glycolate  (cytosol)
   Genes: MBC9785724.1 or MBC9785130.1

5. Glycolate:NADP+ oxidoreductase, EC 1.1.1.26, 1.1.1.79
   Glycolate + NADP <-> Glyoxalate + NADPH + H+  (cytosol)
   Genes: MBC9784143.1

6. Glycolate:NAD+ oxidoreductase, EC 1.1.1.26, 1.1.1.29, 1.1.99.14
   NAD + Glycolate <-> NADH + Glyoxalate + H+  (cytosol)
   Genes: MBC9784143.1

7. glyoxylate carboxy-lyase (dimerizing; tartronate-semialdehyde-forming), EC 4.1.1.47
   2 Glyoxalate + H+ -> CO2 + Tartronate semialdehyde  (cytosol)

8. hydroxypyruvate aldose-ketose-isomerase, EC 5.3.1.22
   Tartronate semialdehyde -> Hydroxypyruvate  (cytosol)

9. Glycolate:oxygen 2-oxidoreductase, EC 1.1.3.15
   O2 + Glycolate -> H2O2 + Glyoxalate  (cytosol)
   Genes: (MBC9782914.1 or MBC9783785.1) and MBC9782915.1

Subsystem: Glyoxylate and dicarboxylate metabolism